Pentose phosphate pathway in Bacteroides ovatus
Subsystem of 1912894.3 (emmamglass/ProbioticsAndWomensHealth), a genome-scale metabolic model of Bacteroides ovatus. It holds 18 reactions and 26 genes.
The model file names no subsystems; reactions are grouped by the subsystem or pathway that their identifiers have in BiGG, VMH, KEGG or MetaCyc, so a group may be only a fragment of its pathway.
Identifiers like blf:BLIF_1546 are KEGG genes, often of other species, which seem to stand in for this genome's matching genes.

1. Ribokinase, EC 2.7.1.15
   D-Ribose + ATP <=> ADP + H+ + ribose-5-phosphate  (cytosol)
   Genes: blf:BLIF_1546 or bhan:CGC63_08845 or boa:Bovatus_02887 or mbj:KQ51_01759

2. 5-phosphoribose isomerase, EC 5.3.1.6
   ribose-5-phosphate <=> D-Ribulose5-phosphate  (cytosol)
   Genes: pcay:FRD00_24375 or bxy:BXY_12760 or bxy:BXY_15540

3. Erythrose-4-Phosphate Epimerase, EC 5.1.3.1
   D-Ribulose5-phosphate <=> D-Xylulose5-phosphate  (cytosol)
   Genes: boa:Bovatus_04090

4. Transketolase, EC 2.2.1.1
   D-Xylulose5-phosphate + alpha-D-Ribose 5-phosphate <=> Sedoheptulose7-phosphate + Glyceraldehyde3-phosphate  (cytosol)
   Genes: apv:Apar_0129 or boa:Bovatus_00204

5. 2-Dehydro-3-Deoxy-D-Gluconate-6-Phosphate D-Glyceraldehyde-3-Phosphate-Lyase, EC 4.1.2.-, 4.1.2.14
   2-Keto-3-deoxy-6-phosphogluconate <=> Pyruvate + Glyceraldehyde3-phosphate  (cytosol)
   Genes: bxy:BXY_00570

6. D-Fructose 6-phosphate:D-glyceraldehyde-3-phosphate glycolaldehyde transferase, EC 2.2.1.1
   D-Xylulose5-phosphate + D-Erythrose4-phosphate <=> Glyceraldehyde3-phosphate + 6-O-phosphonato-beta-D-fructofuranose  (cytosol)
   Genes: apv:Apar_0129 or boa:Bovatus_00204

7. Transaldolase, EC 2.2.1.2
   Glyceraldehyde3-phosphate + Sedoheptulose7-phosphate <=> D-fructose-6-phosphate + D-Erythrose4-phosphate  (cytosol)
   Genes: boa:Bovatus_01712

8. 2-Deoxy-D-Ribose-5-Phosphate Acetaldehyde-Lyase (D-Glyceraldehyde-3-Phosphate-Forming), EC 4.1.2.4
   deoxyribose-5-phosphate <=> Acetaldehyde + Glyceraldehyde3-phosphate  (cytosol)
   Genes: bcae:A4V03_03350 or boa:Bovatus_03354

9. Phosphogluconate Dehydrogenase (Decarboxylating), EC 1.1.1.351, 1.1.1.44
   NADP + 6-Phospho-D-gluconate <=> NADPH + CO2 + D-Ribulose5-phosphate  (cytosol)
   Genes: boa:Bovatus_00356

10. 5-phosphoribose pyrophosphorylase, EC 2.7.6.1
   ATP + ribose-5-phosphate <=> AMP + H+ + PRPP  (cytosol)
   Genes: boa:Bovatus_00873

11. Deoxyribokinase, EC 2.7.1.15
   deoxyribose-5-phosphate + ADP + H+ <=> Thyminose + ATP  (cytosol)
   Genes: blf:BLIF_1546 or bhan:CGC63_08845 or boa:Bovatus_02887 or mbj:KQ51_01759

12. 6-phosphoglucose dehydrogenase, EC 1.1.1.49
   NADP + beta-D-Glucose 6-phosphate <=> NADPH + H+ + 6-phospho-D-glucono-1-5-lactone  (cytosol)
   Genes: boa:Bovatus_00357

13. 6-Phosphogluconolactonase, EC 3.1.1.31
   6-phospho-D-glucono-1-5-lactone + H2O <=> 6-Phospho-D-gluconate + H+  (cytosol)
   Genes: boa:Bovatus_00358 or bxy:BXY_35280

14. Phosphoglucomutase, EC 5.4.2.2, 5.4.2.7
   Ribose 1-phosphate <=> alpha-D-Ribose 5-phosphate  (cytosol)
   Genes: salx:SALLE_v1c03860 or bxy:BXY_45690

15. D-glucose:ubiquinone oxidoreductase, EC 1.1.5.2
   Q + ALPHA-D-GLUCOSE <=> Gluconolactone + QH2  (cytosol)
   Genes: rhoz:GXP67_09795

16. D-Glucono-1,5-lactone lactonohydrolase, EC 3.1.1.17
   H2O + Gluconolactone <=> GLCN + H+  (cytosol)
   Genes: psl:Psta_4204

17. ATP:(R)-glycerate 2-phosphotransferase, EC 2.7.1.-, 2.7.1.165, 2.7.1.31
   Glycerate + ATP <=> ADP + H+ + 2-Phospho-D-glycerate  (cytosol)
   Genes: boa:Bovatus_02879 or caer:CSV91_07250

18. ATP:2-dehydro-3-deoxy-D-gluconate 6-phosphotransferase, EC 2.7.1.45
   ATP + 2-keto-3-deoxygluconate <=> 2-Dehydro-3-deoxy-D-galactonate 6-phosphate + ADP + H+  (cytosol)
   Genes: boa:Bovatus_01262